Urea cycle/amino group metabolism in Homo sapiens
Subsystem of H. sapiens Recon 1 (pascalaldo/bigg_models_data), a genome-scale metabolic model of Homo sapiens. It holds 25 reactions and 20 genes.

1. acetylornithine deacetylase (ACODA), EC 3.5.1.16
   N2-Acetyl-L-ornithine + H2O -> Acetate + Ornithine  (cytosol)
   Genes: ACY1
   Evidence: PMID 2006156

2. glycine amidinotransferase (c) (GLYAMDTRc), EC 2.1.4.1
   L-Arginine + Glycine <-> Guanidinoacetate + Ornithine  (cytosol)
   Genes: GATM
   Evidence: PMID 8547310

3. guanidinoacetate N-methyltransferase (c) (GACMTRc), EC 2.1.1.2
   S-Adenosyl-L-methionine + Guanidinoacetate <-> S-Adenosyl-L-homocysteine + Creatine + H+  (cytosol)
   Genes: (GAMT) or (GAMT)
   Evidence: PMID 2001229

4. ATP Creatine kinase (c) (CKc), EC 2.7.3.2
   ATP + Creatine <-> ADP + Phosphocreatine  (cytosol)
   Genes: (CKB) or (CKM) or (CKB) and (CKM)
   Evidence: PMID 2883200, 3034271

5. Creatinine synthase (CRTNsyn)
   Phosphocreatine -> Creatinine + H+ + Phosphate  (cytosol)

6. Creatine transport to/from mitochondria via diffusion (CREATtmdiffir)
   Creatine [cytosol] -> Creatine [mitochondria]
   Evidence: PMID 3896131, 14977199

7. ATP Creatine kinase (CK), EC 2.7.3.2
   ATP + Creatine <-> ADP + Phosphocreatine  (mitochondria)
   Genes: (CKMT1B) or (CKMT2)
   Evidence: PMID 1917943, 2914937

8. Phosphocreatine transport to/from mitochondria via diffusion (PCREATtmdiffir)
   Phosphocreatine [mitochondria] -> Phosphocreatine [cytosol]
   Evidence: PMID 3896131, 14977199

9. Ornithine Decarboxylase (ORNDC), EC 4.1.1.17
   H+ + Ornithine -> CO2 + Putrescine  (cytosol)
   Genes: ODC1
   Evidence: PMID 2317811

10. spermidine synthase (SPMS), EC 2.5.1.16
   S-Adenosylmethioninamine + Putrescine -> 5-Methylthioadenosine + H+ + Spermidine  (cytosol)
   Genes: SRM
   Evidence: PMID 2069720, 8343131

11. spermine synthase (SPRMS), EC 2.5.1.22
   S-Adenosylmethioninamine + Spermidine -> 5-Methylthioadenosine + H+ + Spermine  (cytosol)
   Genes: SMS
   Evidence: PMID 7546290

12. N-acetyl-g-glutamyl-phosphate reductase, irreversible, mitochondrial (AGPRim), EC 1.2.1.38
   N-Acetyl-L-glutamyl 5-phosphate + H+ + Nicotinamide adenine dinucleotide phosphate - reduced -> N-Acetyl-L-glutamate 5-semialdehyde + Nicotinamide adenine dinucleotide phosphate + Phosphate  (mitochondria)
   Genes: ALDH18A1

13. arginase (ARGN), EC 3.5.3.1
   L-Arginine + H2O -> Ornithine + Urea  (cytosol)
   Genes: ARG1

14. Urea transport via diffusion (UREAtm)
   Urea [cytosol] <-> Urea [mitochondria]
   Genes: AQP9
   Evidence: PMID 12096044, 16126913, 9733774

15. arginase (m) (ARGNm), EC 3.5.3.1
   L-Arginine + H2O -> Ornithine + Urea  (mitochondria)
   Genes: ARG2
   Evidence: PMID 9144563

16. ornithine carbamoyltransferase, irreversible (OCBTm), EC 2.1.3.3
   Carbamoyl phosphate + Ornithine -> L-Citrulline + H+ + Phosphate  (mitochondria)
   Genes: OTC
   Evidence: PMID 6372096, 12538786

17. ornithine transaminase reversible (m) (ORNTArm), EC 2.6.1.13
   2-Oxoglutarate + Ornithine <-> L-Glutamate + L-Glutamate 5-semialdehyde  (mitochondria)
   Genes: OAT
   Evidence: PMID 9514741

18. N-acteylglutamate synthase, mitochondrial (ACGSm), EC 2.3.1.1
   Acetyl-CoA + L-Glutamate -> N-Acetyl-L-glutamate + Coenzyme A + H+  (mitochondria)
   Genes: NAGS
   Evidence: PMID 12459178

19. glutamate 5-kinase (m) (GLU5Km), EC 2.7.2.11
   ATP + L-Glutamate -> ADP + L-Glutamate 5-phosphate  (mitochondria)
   Genes: ALDH18A1
   Evidence: PMID 10037775

20. glutamate-5-semialdehyde dehydrogenase (m) (G5SDym), EC 1.2.1.41
   L-Glutamate 5-phosphate + H+ + Nicotinamide adenine dinucleotide phosphate - reduced -> L-Glutamate 5-semialdehyde + Nicotinamide adenine dinucleotide phosphate + Phosphate  (mitochondria)
   Genes: ALDH18A1
   Evidence: PMID 10037775

21. L-glutamate 5-semialdehyde dehydratase (spontaneous) (G5SADs)
   L-Glutamate 5-semialdehyde -> 1-Pyrroline-5-carboxylate + H+ + H2O  (cytosol)
   Evidence: PMID 10037775

22. pyrroline-5-carboxylate reductase (P5CR), EC 1.5.1.2
   1-Pyrroline-5-carboxylate + 2 H+ + Nicotinamide adenine dinucleotide phosphate - reduced -> Nicotinamide adenine dinucleotide phosphate + L-Proline  (cytosol)
   Genes: (PYCR3) or (PYCR2)
   Evidence: PMID 2722838

23. pyrroline-5-carboxylate reductase (P5CRx), EC 1.5.1.2
   1-Pyrroline-5-carboxylate + 2 H+ + Nicotinamide adenine dinucleotide - reduced -> Nicotinamide adenine dinucleotide + L-Proline  (cytosol)
   Genes: (PYCR3) or (PYCR2)
   Evidence: PMID 2722838

24. HCO3 equilibration reaction (HCO3Em), EC 4.2.1.1
   CO2 + H2O <-> H+ + Bicarbonate  (mitochondria)

25. Sarcosine dehydrogenase (m) (SARDHm), EC 1.5.99.1
   Flavin adenine dinucleotide oxidized + Sarcosine + 5,6,7,8-Tetrahydrofolate -> Flavin adenine dinucleotide reduced + Glycine + 5,10-Methylenetetrahydrofolate  (mitochondria)
   Genes: SARDH
   Evidence: PMID 10444331